Pathway: Biotin metabolism - Microbulbifer sp. YPW1
KEGG pathway micy00780
Organism: Microbulbifer sp. YPW1 (Prokaryotes > Bacteria > other Gammaproteobacteria > Microbulbifer)
Genes are placed on KEGG's reference pathway by orthology. The organism may not use every step.
Only part of this genome's gene assignments is listed here.
Class: Metabolism > Metabolism of cofactors and vitamins

## Biotin biosynthesis, pimeloyl-ACP/CoA => biotin (module M00123, complete in this genome)
1. Pimeloyl-[acyl-carrier protein] => 8-Amino-7-oxononanoate. Pimeloyl-[acyl-carrier protein] + L-Alanine <=> 8-Amino-7-oxononanoate + Acyl-carrier protein + CO2 (R10124, EC 2.3.1.47). Catalysed by 8-amino-7-oxononanoate synthase: bioF (HUW35_04920).
2. New starting compound: Pimeloyl-CoA => 8-Amino-7-oxononanoate. Pimeloyl-CoA + L-Alanine <=> 8-Amino-7-oxononanoate + CoA + CO2 (R03210, EC 2.3.1.47). Catalysed by 8-amino-7-oxononanoate synthase: bioF.
3. 8-Amino-7-oxononanoate => 7,8-Diaminononanoate. S-Adenosyl-L-methionine + 8-Amino-7-oxononanoate <=> S-Adenosyl-4-methylthio-2-oxobutanoate + 7,8-Diaminononanoate (R03231, EC 2.6.1.62). Catalysed by adenosylmethionine---8-amino-7-oxononanoate aminotransferase: bioA (HUW35_12155).
4. 7,8-Diaminononanoate => Dethiobiotin. ATP + 7,8-Diaminononanoate + CO2 <=> ADP + Orthophosphate + Dethiobiotin (R03182, EC 6.3.3.3). Catalysed by dethiobiotin synthetase: bioD (HUW35_05080).
5. Dethiobiotin => Biotin. Dethiobiotin + Sulfur donor + 2 S-Adenosyl-L-methionine + 2 e- + 2 H+ <=> Biotin + 2 L-Methionine + 2 5'-Deoxyadenosine (R01078, EC 2.8.1.6). Catalysed by biotin synthase: bioB (HUW35_04925).

## Further reactions
- Malonyl-[acp] methyl ester => 3-Ketoglutaryl-[acp] methyl ester. Malonyl-[acp] methyl ester + Malonyl-[acyl-carrier protein] <=> 3-Ketoglutaryl-[acp] methyl ester + CO2 + Acyl-carrier protein (R10115, EC 2.3.1.179, 2.3.1.41). Catalysed by 3-oxoacyl-[acyl-carrier-protein] synthase I: fabB (HUW35_02630); 3-oxoacyl-[acyl-carrier-protein] synthase II: fabF (HUW35_16095).
- 3-Hydroxyglutaryl-[acp] methyl ester => Enoylglutaryl-[acp] methyl ester. 3-Hydroxyglutaryl-[acp] methyl ester <=> Enoylglutaryl-[acp] methyl ester + H2O (R10117, EC 4.2.1.59). Catalysed by 3-hydroxyacyl-[acyl-carrier-protein] dehydratase: fabZ (HUW35_18110).
- Glutaryl-[acp] methyl ester => 3-Ketopimeloyl-[acp] methyl ester. Glutaryl-[acp] methyl ester + Malonyl-[acyl-carrier protein] <=> 3-Ketopimeloyl-[acp] methyl ester + CO2 + Acyl-carrier protein (R10119, EC 2.3.1.179, 2.3.1.41). Catalysed by 3-oxoacyl-[acyl-carrier-protein] synthase I: fabB; 3-oxoacyl-[acyl-carrier-protein] synthase II: fabF.
- 3-Hydroxypimeloyl-[acp] methyl ester => Enoylpimeloyl-[acp] methyl ester. 3-Hydroxypimeloyl-[acp] methyl ester <=> Enoylpimeloyl-[acp] methyl ester + H2O (R10121, EC 4.2.1.59). Catalysed by 3-hydroxyacyl-[acyl-carrier-protein] dehydratase: fabZ.
- 8-Amino-7-(carboxyamino)nonanoate => Dethiobiotin. 8-Amino-7-(carboxyamino)nonanoate + ATP <=> Dethiobiotin + ADP + Orthophosphate (R12934, EC 6.3.3.3). Catalysed by dethiobiotin synthetase: bioD.
- Biotin => Biotinyl-5'-AMP. ATP + Biotin <=> Diphosphate + Biotinyl-5'-AMP (R01074, EC 6.3.4.15). Catalysed by BirA family transcriptional regulator, biotin operon repressor / biotin---[acetyl-CoA-carboxylase] ligase: birA (HUW35_02935).
- Biotinyl-5'-AMP => Holo-[carboxylase]. Biotinyl-5'-AMP + Apo-[carboxylase] <=> AMP + Holo-[carboxylase] (R05145, EC 6.3.4.15). Catalysed by BirA family transcriptional regulator, biotin operon repressor / biotin---[acetyl-CoA-carboxylase] ligase: birA.

## Modules complete in this genome
- Biotin biosynthesis, pimeloyl-ACP/CoA => biotin (M00123)
